# Vitamin B6 metabolism - Methanobacterium sp. MB1
KEGG pathway meth00750
Organism: Methanobacterium sp. MB1 (Prokaryotes > Archaea > Methanobacteriota > Methanobacterium)
Genes are placed on KEGG's reference pathway by orthology. The organism may not use every step.
Class: Metabolism > Metabolism of cofactors and vitamins

Reactions
- D-Ribose 5-phosphate + D-Glyceraldehyde 3-phosphate + L-Glutamine => Pyridoxal phosphate. D-Ribose 5-phosphate + D-Glyceraldehyde 3-phosphate + L-Glutamine <=> Pyridoxal phosphate + L-Glutamate + 3 H2O + Orthophosphate (R10089, EC 4.3.3.6). Catalysed by pyridoxal 5'-phosphate synthase pdxS subunit: pdxS1 (MBMB1_1139), pdxS3 (MBMB1_1433); pyridoxal 5'-phosphate synthase pdxT subunit: pdxT (MBMB1_1411).
- O-Phospho-4-hydroxy-L-threonine => 4-Hydroxy-L-threonine. O-Phospho-4-hydroxy-L-threonine + H2O <=> 4-Hydroxy-L-threonine + Orthophosphate (R05086, EC 4.2.3.1). Catalysed by threonine synthase: thrC (MBMB1_1372).

Modules complete in this genome
- Pyridoxal phosphate biosynthesis, R5P + glyceraldehyde-3P + glutamine => pyridoxal-P (M00916)
